Pyrimidine catabolism in Bifidobacterium breve MCC 0476
Subsystem of AGORA2 Bifidobacterium breve MCC 0476, a genome-scale metabolic model of Bifidobacterium breve MCC 0476, version 2.01. It holds 6 reactions and 2 genes.

1. DUTP Diphosphatase, EC 3.6.1.-, 3.6.1.23, 3.6.1.9
   dUTP + H2O => dUMP + H+ + Diphosphate  (cytosol)
   Genes: BBM0476_RS05645

2. 5-Nucleotidase (dUMP), EC 3.1.3.5, 3.1.3.89
   dUMP + H2O => Deoxyuridine + phosphate  (cytosol)
   Genes: BBM0476_RS00625

3. 5-Nucleotidase (UMP), EC 3.1.3.5
   H2O + UMP => phosphate + Uridine  (cytosol)
   Genes: BBM0476_RS00625

4. 5-Nucleotidase (dCMP), EC 3.1.3.5, 3.1.3.89
   dCMP + H2O => Deoxycytidine + phosphate  (cytosol)
   Genes: BBM0476_RS00625

5. 5-Nucleotidase (CMP), EC 3.1.3.5, 3.1.3.91
   CMP + H2O => Cytidine + phosphate  (cytosol)
   Genes: BBM0476_RS00625

6. 5-Nucleotidase (dTMP), EC 3.1.3.35, 3.1.3.5, 3.1.3.89
   dTMP + H2O => phosphate + Thymidine  (cytosol)
   Genes: BBM0476_RS00625

Genes: BBM0476_RS05645, BBM0476_RS00625